AGORA2 Bacillus cereus HuB13 1: Butanoate metabolism
Organism: Bacillus cereus HuB13 1
13 reactions and 27 genes.

reaction | equation | compartment | EC | gene rule | PMID
Acetyl-CoA:acetoacetyl-CoA transferase, reversible | Acetoacetyl-CoA + Acetate <-> Acetoacetate + Acetyl-CoA | cytosol | 2.8.3.8 | IGG_RS11635 and IGG_RS11640 | -
(R)-3-Hydroxybutanoate:NAD+ oxidoreductase | (R)-3-hydroxybutyrate + NAD+ <-> Acetoacetate + H+ + NADH | cytosol | 1.1.1.30 | IGG_RS23635 or WP_000258429.1 | -
acetoin dehydrogenase complex | (R)-Acetoin + CoA + NAD+ <-> Acetaldehyde + Acetyl-CoA + H+ + NADH | cytosol | 2.3.1.190 | IGG_RS18630 and IGG_RS18635 and IGG_RS18625 and IGG_RS18620 | -
Acetyl-CoA:butyrate-CoA transferase, reversible | Acetate + Butanoyl-CoA <-> Acetyl-CoA + Butyrate | cytosol | 2.8.3.8 | IGG_RS11640 and IGG_RS11635 | -
Butyrate kinase, reversible | ATP + Butyrate <-> ADP + Butanoyl phosphate | cytosol | 2.7.2.7 | WP_000115780.1 or IGG_RS24390 | -
acetolactate decarboxylase | (S)-2-Acetolactate + H+ -> (R)-Acetoin + CO2 | cytosol | 4.1.1.5 | IGG_RS02870 or WP_000215005.1 | -
R R butanediol dehydrogenase | R R 2 3 Butanediol + NAD+ <-> (R)-Acetoin + H+ + NADH | cytosol | 1.1.1.4 | IGG_RS01670 or WP_000645827.1 | -
Glutaconyl-1-CoA carboxy-lyase | Glutaconoyl-CoA <-> crotonoyl-CoA(4-) + CO2 | cytosol | - | WP_003284281.1 | -
acyl-CoA dehydrogenase (butanoyl-CoA) | crotonoyl-CoA(4-) + H+ + NADH <-> Butanoyl-CoA + NAD+ | cytosol | 1.3.8.1 | IGG_RS30625 or IGG_RS11855 or IGG_RS30620 or IGG_RS14145 or IGG_RS20230 or IGG_RS28520 | -
acyl-CoA dehydrogenase (butanoyl-CoA) | Butanoyl-CoA + FAD -> crotonoyl-CoA(4-) + FADH2 | cytosol | - | IGG_RS16420 | -
Hydroxymethylglutaryl-CoA lyase | Hydroxymethylglutaryl-CoA -> Acetoacetate + Acetyl-CoA | cytosol | 4.1.3.4 | WP_000775433.1 or IGG_RS16435 | -
acetoacetyl-CoA reductase reversible | Acetoacetyl-CoA + H+ + NADPH -> (S)-3-hydroxybutanoyl-CoA(4-) + NADP+ | cytosol | - | (IGG_RS30630 or WP_000473347.1 or WP_000538880.1) or (WP_000538880.1 or WP_000473347.1 or IGG_RS30630) | -
(S,S)-Butane-2,3-diol:NAD+ oxidoreductase | (S,S)-2,3-Butanediol + NAD+ <-> (S)-Acetoin + H+ + NADH | cytosol | 1.1.1.76 | IGG_RS01670 | -

Genes: IGG_RS11635, IGG_RS11640, IGG_RS02870, WP_000215005.1, IGG_RS30625, IGG_RS11855, IGG_RS30620, IGG_RS14145, IGG_RS20230, IGG_RS28520, IGG_RS16420, IGG_RS18630, IGG_RS18635, IGG_RS18625, IGG_RS18620, IGG_RS23635, WP_000258429.1, IGG_RS01670, WP_000645827.1, WP_000115780.1, IGG_RS24390, WP_003284281.1, WP_000775433.1, IGG_RS16435, IGG_RS30630, WP_000473347.1, WP_000538880.1